Pathway: One carbon pool by folate - Acetobacter pasteurianus IFO 3283-22
KEGG pathway apq00670
Organism: Acetobacter pasteurianus IFO 3283-22 (Prokaryotes > Bacteria > Alphaproteobacteria > Acetobacter)
Genes are placed on KEGG's reference pathway by orthology. The organism may not use every step.
Class: Metabolism > Metabolism of cofactors and vitamins

C1-unit interconversion, prokaryotes (module M00140, partly present)
(1) Tetrahydrofolate <=> 5,10-Methylenetetrahydrofolate. 5,10-Methylenetetrahydrofolate + Glycine + H2O <=> Tetrahydrofolate + L-Serine (R00945, EC 2.1.2.1). Catalysed by glycine hydroxymethyltransferase: APA22_19360.
(2) 5,10-Methylenetetrahydrofolate <=> 5,10-Methenyltetrahydrofolate. 5,10-Methylenetetrahydrofolate + NADP+ <=> 5,10-Methenyltetrahydrofolate + NADPH (R01220, EC 1.5.1.5). Catalysed by methylenetetrahydrofolate dehydrogenase (NADP+) / methenyltetrahydrofolate cyclohydrolase: APA22_02250.
(3) 5,10-Methenyltetrahydrofolate <=> 10-Formyltetrahydrofolate. 5,10-Methenyltetrahydrofolate + H2O <=> 10-Formyltetrahydrofolate + H+ (R01655, EC 3.5.4.9). Catalysed by methylenetetrahydrofolate dehydrogenase (NADP+) / methenyltetrahydrofolate cyclohydrolase: APA22_02250.
(4) 10-Formyltetrahydrofolate <=> Tetrahydrofolate. Reaction R00943. No gene is listed for this step.

Further reactions
- 5-Methyltetrahydrofolate <=> Tetrahydrofolate. 5-Methyltetrahydrofolate + L-Homocysteine <=> Tetrahydrofolate + L-Methionine (R00946, EC 2.1.1.13). Catalysed by 5-methyltetrahydrofolate--homocysteine methyltransferase: APA22_24490.
- Tetrahydrofolate <=> 5,10-Methylenetetrahydrofolate. [Protein]-S8-aminomethyldihydrolipoyllysine + Tetrahydrofolate <=> Dihydrolipoylprotein + 5,10-Methylenetetrahydrofolate + Ammonia (R04125, EC 2.1.2.10). Catalysed by glycine cleavage system T protein (aminomethyltransferase): APA22_24240.
- 5,10-Methylenetetrahydrofolate <=> Tetrahydrofolate. 5,10-Methylenetetrahydrofolate + dUMP + NADPH + H+ <=> Tetrahydrofolate + dTMP + NADP+ (R06613, EC 2.1.1.148). Catalysed by thymidylate synthase (FAD): APA22_24920.
- 5,10-Methenyltetrahydrofolate => Folinic acid. Folinic acid <=> 5,10-Methenyltetrahydrofolate + H2O (R02300, EC 2.1.2.10). Catalysed by glycine cleavage system T protein (aminomethyltransferase): APA22_24240.
- Folinic acid => 5,10-Methenyltetrahydrofolate. ATP + Folinic acid + H+ <=> ADP + Orthophosphate + 5,10-Methenyltetrahydrofolate (R02301, EC 6.3.3.2). Catalysed by 5-formyltetrahydrofolate cyclo-ligase: APA22_02560.
- 5,10-Methenyltetrahydrofolate => Tetrahydrofolate. 5'-Phosphoribosylglycinamide + 5,10-Methenyltetrahydrofolate + H2O <=> 5'-Phosphoribosyl-N-formylglycinamide + Tetrahydrofolate (R04326, EC 2.1.2.2). Catalysed by phosphoribosylglycinamide formyltransferase 1: APA22_08770.
- 10-Formyltetrahydrofolate => Tetrahydrofolate. 10-Formyltetrahydrofolate + H2O <=> Formate + Tetrahydrofolate (R00944, EC 3.5.1.10). Catalysed by formyltetrahydrofolate deformylase: APA22_05510.
- 10-Formyltetrahydrofolate => Tetrahydrofolate. L-Methionyl-tRNA + 10-Formyltetrahydrofolate <=> Tetrahydrofolate + N-Formylmethionyl-tRNA (R03940, EC 2.1.2.9). Catalysed by methionyl-tRNA formyltransferase: APA22_06730.
- 10-Formyltetrahydrofolate <=> Tetrahydrofolate. 10-Formyltetrahydrofolate + 5'-Phosphoribosylglycinamide <=> Tetrahydrofolate + 5'-Phosphoribosyl-N-formylglycinamide (R04325, EC 2.1.2.2). Catalysed by phosphoribosylglycinamide formyltransferase 1: APA22_08770.
- 10-Formyltetrahydrofolate <=> Tetrahydrofolate. 10-Formyltetrahydrofolate + 1-(5'-Phosphoribosyl)-5-amino-4-imidazolecarboxamide <=> Tetrahydrofolate + 1-(5'-Phosphoribosyl)-5-formamido-4-imidazolecarboxamide (R04560, EC 2.1.2.3). Catalysed by phosphoribosylaminoimidazolecarboxamide formyltransferase / IMP cyclohydrolase: APA22_02950.

Modules complete in this genome
- Glycine cleavage system (M00621)
